Drains pathway in an organism or community that the file does not name
Subsystem of model_thermofilum_v4 (SophiaSantos/DesignOptimizationMicrobialCommunities), a genome-scale metabolic model of an organism or community that the file does not name. It holds 77 reactions.

Boundary reactions, extracellular, leaves the system: L-Threonine; H+; L-Kynurenine; 3-Sulfino-L-alanine; beta-Alanine; L-Aspartate; N-Acetylornithine; L-Asparagine; L-Glutamate; D-Fructose; N-Carbamoyl-L-aspartate; D-Sorbitol; L-Citrulline; D-Glucose; Ubiquinol; L-Glutamine; Peptide diphthamide; LL-2,6-Diaminoheptanedioate; S-Adenosyl-L-homocysteine; 3,4-Dihydroxy-L-phenylalanine; Agmatine; Glycerol; L-Alanine; Carbamate; Peptide diphthine; Cellulose; CO2; L-Serine; D-Galactose; D-Ribose; L-Ornithine; D-Xylulose; Deoxyribose; beta-D-Glucose; L-Cysteine; Maltose; L-Proline; L-Methionine; L-Aspartate 4-semialdehyde; N-Acetyl-D-mannosamine; D-Glyceraldehyde; UDP-alpha-D-galactose; S-Adenosyl-L-methionine; Glycine; alpha-D-Galactose; 3-Keto-beta-D-galactose; L-Homocysteine; O-Phospho-L-homoserine; L-Selenocysteine; L-Pyrrolysine; Ethanol.

Boundary reactions, extracellular, both ways: H2O; L-Leucine; CoA; L-Phenylalanine; L-Tryptophan; Thiosulfate; L-Isoleucine; alpha-D-Glucose; Pyridoxine; Sulfite; Thymine; Hydrogen sulfide; L-Tyrosine; Riboflavin; GTP; Ammonia; Sulfate; L-Arginine; Nicotinate; Folate; L-Histidine; L-Lysine; L-Valine; Orthophosphate.

Boundary reactions, cytoplasmic, leaves the system: e-Biomass; Urea.